Cardiolipin Biosynthesis CL(16:1(9Z)/20:4(5Z,8Z,11Z,14Z)/20:5(5Z,8Z,11Z,14Z,17Z)/20:5(5Z,8Z,11Z,14Z,17Z)) (PW287234)

Organism: Mus musculus
Category: Metabolic
Propagated by homology from PW212808

Description
Cardiolipin (CL) is an important component of the inner mitochondrial membrane where it constitutes about 20% of the total lipid composition. It is essential for the optimal function of numerous enzymes that are involved in mitochondrial energy metabolism (Wikipedia). Cardiolipin biosynthesis occurs mainly in the mitochondria, but there also exists an alternative synthesis route for CDP-diacylglycerol that takes place in the endoplasmic reticulum. This second route may supplement this pathway. All membrane-localized enzymes are coloured dark green in the image. First, dihydroxyacetone phosphate (or glycerone phosphate) from glycolysis is used by the cytosolic enzyme glycerol-3-phosphate dehydrogenase [NAD(+)] to synthesize sn-glycerol 3-phosphate. Second, the mitochondrial outer membrane enzyme glycerol-3-phosphate acyltransferase esterifies an acyl-group to the sn-1 position of sn-glycerol 3-phosphate to form 1-acyl-sn-glycerol 3-phosphate (lysophosphatidic acid or LPA). Third, the enzyme 1-acyl-sn-glycerol-3-phosphate acyltransferase converts LPA into phosphatidic acid (PA or 1,2-diacyl-sn-glycerol 3-phosphate) by esterifying an acyl-group to the sn-2 position of the glycerol backbone. PA is then transferred to the inner mitochondrial membrane to continue cardiolipin synthesis. Fourth, magnesium-dependent phosphatidate cytidylyltransferase catalyzes the conversion of PA into CDP-diacylglycerol. Fifth, CDP-diacylglycerol--glycerol-3-phosphate 3-phosphatidyltransferase synthesizes phosphatidylglycerophosphate (PGP). Sixth, phosphatidylglycerophosphatase and protein-tyrosine phosphatase dephosphorylates PGP to form phosphatidylglycerol (PG). Last, cardiolipin synthase catalyzes the synthesis of cardiolipin by transferring a phosphatidyl group from a second CDP-diacylglycerol to PG. It requires a divalent metal cation cofactor.

Proteins
Glycerol-3-phosphate dehydrogenase [NAD(+)], cytoplasmic (Gpd1, P13707); Glycerol-3-phosphate dehydrogenase [NAD(+)], cytoplasmic (Gpd1, Q5DTS5); 1-Acyl-sn-glycerol-3-phosphate acyltransferase epsilon (Agpat5, Q9D1E8); 1-acyl-sn-glycerol-3-phosphate acyltransferase epsilon (Agpat5, Q8CGN6); Phosphatidate cytidylyltransferase 2 (Cds2, Q99L43); Phosphatidate cytidylyltransferase 2 (Cds2, Q6NSU1); CDP-diacylglycerol--glycerol-3-phosphate 3-phosphatidyltransferase, mitochondrial (Pgs1, Q8BHF7); CDP-diacylglycerol--glycerol-3-phosphate 3-phosphatidyltransferase, mitochondrial (Pgs1, Q8R4R7); Phosphatidylglycerophosphatase and protein-tyrosine phosphatase 1 (Ptpmt1, Q66GT5); Phosphatidylglycerophosphatase and protein-tyrosine phosphatase 1 (Ptpmt1, Q9D622); Glycerol-3-phosphate acyltransferase; Cardiolipin synthase

Genes in the diagram
Gpam, Crls1

Metabolites
Arachidonyl-CoA; CDP-DG(16:1(9Z)/20:4(5Z,8Z,11Z,14Z)); CDP-DG(20:5(5Z,8Z,11Z,14Z,17Z)/20:5(5Z,8Z,11Z,14Z,17Z)); CL(16:1(9Z)/20:4(5Z,8Z,11Z,14Z)/20:5(5Z,8Z,11Z,14Z,17Z)/20:5(5Z,8Z,11Z,14Z,17Z)); Coenzyme A; Cytidine monophosphate; Cytidine triphosphate; Dihydroxyacetone phosphate; Glycerol 3-phosphate; Hydrogen Ion; LysoPA(16:1(9Z)/0:0); NAD; NADH; PA(16:1(9Z)/20:4(5Z,8Z,11Z,14Z)); PG(16:0/16:0); PGP(16:1(9Z)/20:4(5Z,8Z,11Z,14Z)); Phosphate; Pyrophosphate; Water

Reactions among these elements
1. Dihydroxyacetone phosphate + NADH => Glycerol 3-phosphate + NAD; catalyst: Glycerol-3-phosphate dehydrogenase [NAD(+)], cytoplasmic (Gpd1)
2. LysoPA(16:1(9Z)/0:0) + Arachidonyl-CoA => PA(16:1(9Z)/20:4(5Z,8Z,11Z,14Z)) + Coenzyme A; catalyst: 1-Acyl-sn-glycerol-3-phosphate acyltransferase epsilon (Agpat5)
3. Cytidine triphosphate + PA(16:1(9Z)/20:4(5Z,8Z,11Z,14Z)) => Pyrophosphate + CDP-DG(16:1(9Z)/20:4(5Z,8Z,11Z,14Z)); catalyst: Phosphatidate cytidylyltransferase 2 (Cds2)
4. CDP-DG(16:1(9Z)/20:4(5Z,8Z,11Z,14Z)) + Glycerol 3-phosphate => PGP(16:1(9Z)/20:4(5Z,8Z,11Z,14Z)) + Cytidine monophosphate; catalyst: CDP-diacylglycerol--glycerol-3-phosphate 3-phosphatidyltransferase, mitochondrial (Pgs1)